# Cardiolipin Biosynthesis CL(i-13:0/18:2(9Z,11Z)/a-25:0/i-16:0)[rac] (SMP0353816)

Organism: Homo sapiens
Category: Metabolite Pathway / Metabolic

## Description
Cardiolipin (CL) is an important component of the inner mitochondrial membrane where it constitutes about 20% of the total lipid composition. It is essential for the optimal function of numerous enzymes that are involved in mitochondrial energy metabolism (Wikipedia). Cardiolipin biosynthesis occurs mainly in the mitochondria, but there also exists an alternative synthesis route for CDP-diacylglycerol that takes place in the endoplasmic reticulum. This second route may supplement this pathway. All membrane-localized enzymes are coloured dark green in the image. First, dihydroxyacetone phosphate (or glycerone phosphate) from glycolysis is used by the cytosolic enzyme glycerol-3-phosphate dehydrogenase [NAD(+)] to synthesize sn-glycerol 3-phosphate. Second, the mitochondrial outer membrane enzyme glycerol-3-phosphate acyltransferase esterifies an acyl-group to the sn-1 position of sn-glycerol 3-phosphate to form 1-acyl-sn-glycerol 3-phosphate (lysophosphatidic acid or LPA). Third, the enzyme 1-acyl-sn-glycerol-3-phosphate acyltransferase converts LPA into phosphatidic acid (PA or 1,2-diacyl-sn-glycerol 3-phosphate) by esterifying an acyl-group to the sn-2 position of the glycerol backbone. PA is then transferred to the inner mitochondrial membrane to continue cardiolipin synthesis. Fourth, magnesium-dependent phosphatidate cytidylyltransferase catalyzes the conversion of PA into CDP-diacylglycerol. Fifth, CDP-diacylglycerol--glycerol-3-phosphate 3-phosphatidyltransferase synthesizes phosphatidylglycerophosphate (PGP). Sixth, phosphatidylglycerophosphatase and protein-tyrosine phosphatase dephosphorylates PGP to form phosphatidylglycerol (PG). Last, cardiolipin synthase catalyzes the synthesis of cardiolipin by transferring a phosphatidyl group from a second CDP-diacylglycerol to PG. It requires a divalent metal cation cofactor.

## Proteins
Glycerol-3-phosphate dehydrogenase [NAD(+)], cytoplasmic (GPD1, P21695); 1-Acyl-sn-glycerol-3-phosphate acyltransferase epsilon (AGPAT5, Q9NUQ2); Phosphatidate cytidylyltransferase 2 (CDS2, O95674); CDP-diacylglycerol--glycerol-3-phosphate 3-phosphatidyltransferase, mitochondrial (PGS1, Q32NB8); Phosphatidylglycerophosphatase and protein-tyrosine phosphatase 1 (PTPMT1, Q8WUK0); Cardiolipin synthase (CRLS1, Q9UJA2); Glycerol-3-phosphate acyltransferase

## Genes in the diagram
GPAM

## Metabolites
(9Z,11Z)-Octadecadienoyl-CoA; CDP-DG(a-25:0/i-16:0); CDP-DG(i-13:0/18:2(9Z,11Z)); Coenzyme A; Cytidine monophosphate; Cytidine triphosphate; Dihydroxyacetone phosphate; Glycerol 3-phosphate; Hydrogen Ion; Isotridecanoyl-CoA; LysoPA(i-13:0/0:0); NAD; NADH; PA(i-13:0/18:2(9Z,11Z)); PG(16:0/16:0); PGP(i-13:0/18:2(9Z,11Z)); Phosphate; Pyrophosphate; Water

## Reactions among these elements
1. Dihydroxyacetone phosphate + NADH => Glycerol 3-phosphate + NAD; catalyst: Glycerol-3-phosphate dehydrogenase [NAD(+)], cytoplasmic (GPD1)
2. Isotridecanoyl-CoA + Glycerol 3-phosphate => Coenzyme A + LysoPA(i-13:0/0:0); catalyst: Glycerol-3-phosphate acyltransferase (GPAM)
3. LysoPA(i-13:0/0:0) + (9Z,11Z)-Octadecadienoyl-CoA => PA(i-13:0/18:2(9Z,11Z)) + Coenzyme A; catalyst: 1-Acyl-sn-glycerol-3-phosphate acyltransferase epsilon (AGPAT5)
4. Cytidine triphosphate + PA(i-13:0/18:2(9Z,11Z)) => Pyrophosphate + CDP-DG(i-13:0/18:2(9Z,11Z)); catalyst: Phosphatidate cytidylyltransferase 2 (CDS2)
5. CDP-DG(i-13:0/18:2(9Z,11Z)) + Glycerol 3-phosphate => PGP(i-13:0/18:2(9Z,11Z)) + Cytidine monophosphate; catalyst: CDP-diacylglycerol--glycerol-3-phosphate 3-phosphatidyltransferase, mitochondrial (PGS1)

## References
PMID 16678169, PMID 21173190, PMID 22409430, PMID 18238778, PMID 16460752, PMID 24549054, PMID 7772607, PMID 14702039, PMID 17974005